Glyoxylate and dicarboxylate metabolism in Achromobacter
Subsystem of Bordetella_SEED_model (cristalzucsd/Achromobacter_xylosoxidans), a genome-scale metabolic model of Achromobacter. It holds 15 reactions and 32 genes.
The model file names no subsystems; reactions are grouped by the subsystem or pathway that their identifiers have in BiGG, VMH, KEGG or MetaCyc, so a group may be only a fragment of its pathway.

1. N N Dimethylformamide amidohydrolase, EC 3.5.1.56
   H2O + DMF <=> Formate + (CH3)2NH  (cytosol_0)
   Genes: fig or 222.273.peg.2185
   Note: PROTEIN_ASSOCIATION:fig|222.273.peg.2185

2. Formate NAD plus oxidoreductase, EC 1.17.1.9, 1.2.1.2
   NAD + Formate => NADH + CO2  (cytosol_0)
   Genes: fig or 222.273.peg.375 or fig or 222.273.peg.378 or (fig or 222.273.peg.377 or fig or 222.273.peg.376)
   Note: PROTEIN_ASSOCIATION:(fig|222.273.peg.375 or fig|222.273.peg.378 or (fig|222.273.peg.377 or fig|222.273.peg.376))

3. Glycerate NAD plus oxidoreductase, EC 1.1.1.60
   NAD + Glycerate <=> H+ + NADH + Tartronate semialdehyde  (cytosol_0)
   Genes: fig or 222.273.peg.857 or fig or 222.273.peg.857
   Note: PROTEIN_ASSOCIATION:(fig|222.273.peg.857 or fig|222.273.peg.857)

4. hydroxypyruvate aldose ketose isomerase, EC 5.3.1.22
   Hydroxypyruvate <=> Tartronate semialdehyde  (cytosol_0)
   Genes: fig or 222.273.peg.5651 or fig or 222.273.peg.5652
   Note: PROTEIN_ASSOCIATION:(fig|222.273.peg.5651 or fig|222.273.peg.5652)

5. Glycerate NADP plus oxidoreductase, EC 1.1.1.60
   NADP + Glycerate <=> H+ + NADPH + Tartronate semialdehyde  (cytosol_0)
   Genes: fig or 222.273.peg.857 or fig or 222.273.peg.857
   Note: PROTEIN_ASSOCIATION:(fig|222.273.peg.857 or fig|222.273.peg.857)

6. isocitrate glyoxylate lyase succinate forming, EC 4.1.3.1
   Isocitrate <=> Succinate + Glyoxalate  (cytosol_0)
   Genes: fig or 222.273.peg.4612
   Note: PROTEIN_ASSOCIATION:fig|222.273.peg.4612

7. 4 hydroxy 2 oxoglutarate glyoxylate lyase pyruvate forming, EC 4.1.3.16, 4.1.3.42
   4-Hydroxy-2-oxoglutarate <=> Pyruvate + Glyoxalate  (cytosol_0)
   Genes: (fig or 222.273.peg.1038 and fig or 222.273.peg.1038) or fig or 222.273.peg.1038
   Note: PROTEIN_ASSOCIATION:((fig|222.273.peg.1038 and fig|222.273.peg.1038) or fig|222.273.peg.1038)

8. R05076, EC 4.2.1.148
   L-erythro-3-Methylmalyl-CoA <=> H2O + Mesaconyl-CoA  (cytosol_0)
   Genes: fig or 222.273.peg.3516 or fig or 222.273.peg.4386 or fig or 222.273.peg.4368 or fig or 222.273.peg.966 or fig or 222.273.peg.4817 or fig or 222.273.peg.2407 or fig or 222.273.peg.3063 or fig or 222.273.peg.989 or fig or 222.273.peg.3725 or fig or 222.273.peg.461 or fig or 222.273.peg.462 or fig or 222.273.peg.619 or fig or 222.273.peg.3857
   Note: PROTEIN_ASSOCIATION:(fig|222.273.peg.3516 or fig|222.273.peg.4386 or fig|222.273.peg.4368 or fig|222.273.peg.966 or fig|222.273.peg.4817 or fig|222.273.peg.2407 or fig|222.273.peg.3063 or fig|222.273.peg.989 or fig|222.273.peg.3725 or fig|222.273.peg.461 or fig|222.273.peg.462 or fig|222.273.peg.619 or fig|222.273.peg.3857)

9. 3 Hydroxybutanoyl CoA NADP plus oxidoreductase, EC 1.1.1.36
   NADP + (R)-3-Hydroxybutanoyl-CoA <=> H+ + NADPH + Acetoacetyl-CoA  (cytosol_0)
   Genes: (fig or 222.273.peg.1273 or fig or 222.273.peg.1516 or fig or 222.273.peg.5420) or (fig or 222.273.peg.5420 or fig or 222.273.peg.1273 or fig or 222.273.peg.1516)
   Note: PROTEIN_ASSOCIATION:((fig|222.273.peg.1273 or fig|222.273.peg.1516 or fig|222.273.peg.5420) or (fig|222.273.peg.5420 or fig|222.273.peg.1273 or fig|222.273.peg.1516))

10. 10 Formyltetrahydrofolate amidohydrolase, EC 3.5.1.10
   H2O + 10-Formyltetrahydrofolate => H+ + Formate + Tetrahydrofolate  (cytosol_0)
   Genes: fig or 222.273.peg.1018
   Note: PROTEIN_ASSOCIATION:fig|222.273.peg.1018

11. glycine synthase, EC 1.4.4.2, 1.8.1.4, 2.1.2.10
   Glycine + NAD + Tetrahydrofolate <=> NADH + CO2 + NH3 + 5-10-Methylenetetrahydrofolate  (cytosol_0)
   Genes: fig or 222.273.peg.3929
   Note: PROTEIN_ASSOCIATION:fig|222.273.peg.3929

12. L glutamate ferredoxin oxidoreductase transaminating, EC 1.4.7.1
   2 L-Glutamate + 2 Oxidizedferredoxin <=> 2 H+ + 2-Oxoglutarate + L-Glutamine + 2 Reducedferredoxin  (cytosol_0)
   Genes: fig or 222.273.peg.1880
   Note: PROTEIN_ASSOCIATION:fig|222.273.peg.1880

13. 2 Phosphoglycolate phosphohydrolase, EC 3.1.3.18
   H2O + 2-Phosphoglycolate => Phosphate + Glycolate  (cytosol_0)
   Genes: fig or 222.273.peg.404
   Note: PROTEIN_ASSOCIATION:fig|222.273.peg.404

14. Glycolate oxygen 2 oxidoreductase, EC 1.1.3.15
   O2 + Glycolate => H2O2 + Glyoxalate  (cytosol_0)
   Genes: unknown gene and fig or 222.273.peg.1746
   Note: PROTEIN_ASSOCIATION:(Unknown and fig|222.273.peg.1746)

15. glycolaldehyde NAD plus oxidoreductase, EC 1.2.1.21
   H2O + NAD + Glycolaldehyde => 2 H+ + NADH + Glycolate  (cytosol_0)
   Genes: unknown gene
   Note: PROTEIN_ASSOCIATION:Unknown